A KEGG organism pathway
Organism: Xylella fastidiosa Hib4 (Prokaryotes > Bacteria > other Gammaproteobacteria > Xylella)
The steps and any description are KEGG's general ones. This genome's genes are matched to them by orthology.

Genes
  XFHB_11100: beta-mannosidase [K01192; EC 3.2.1.25]
  XFHB_00420: alpha-L-fucosidase [K01206; EC 3.2.1.51]
  XFHB_12585: alpha-L-fucosidase [K01206; EC 3.2.1.51]
  XFHB_11095: beta-hexosaminidase [K12373; EC 3.2.1.52]

The pathway described above: Lysosome - Xylella fastidiosa Hib4
KEGG pathway xfh04142
Class: Cellular Processes > Transport and catabolism

Lysosomes are membrane-delimited organelles in animal cells serving as the cell's main digestive compartment to which all sorts of macromolecules are delivered for degradation. They contain more than 40 hydrolases in an acidic environment (pH of about 5). After synthesis in the ER, lysosomal enzymes are decorated with mannose-6-phosphate residues, which are recognized by mannose-6-phosphate receptors in the trans-Golgi network. They are packaged into clathrin-coated vesicles and are transported to late endosomes. Substances for digestion are acquired by the lysosomes via a series of processes including endocytosis, phagocytosis, and autophagy.
